AGORA2 Bacillus cereus Rock4 18: Lysine metabolism
Organism: Bacillus cereus Rock4 18
15 reactions and 34 genes.

- L-3-Aminobutyryl-CoA + proton -> crotonoyl-CoA(4-) + Ammonium in the cytosol. 3-aminobutyryl-CoA ammonia-lyase (EC 4.3.1.14), encoded by WP_000658444.1. MetaNetX MNXR93777.
- N2-Acetyl-L-aminoadipyl-delta-phosphate + Nicotinamide adenine dinucleotide phosphate - reduced -> N2-Acetyl-L-aminoadipate semialdehyde + Nicotinamide adenine dinucleotide phosphate + hydrogenphosphate in the cytosol. Lysine biosynthesis AAA pathway 2/AcetylCoA to Lysine, encoded by WP_000414844.1 or WP_000039421.1 or BCERE0024_RS17480 or BCERE0024_RS10535. MetaNetX MNXR22677.
- Water + Lysopine + Nicotinamide adenine dinucleotide phosphate <-> proton + L-lysine + Nicotinamide adenine dinucleotide phosphate - reduced + Pyruvate in the cytosol. N2-(D-1-carboxylethyl)-L-lysine:NADP+ oxidoreductase (L-lysine-forming), encoded by BCERE0024_RS00930 or WP_001041316.1 or WP_000027276.1 or BCERE0024_RS14230 or BCERE0024_RS13655 or WP_001041296.1 or WP_000956243.1 or BCERE0024_RS19145.
- L-lysine <-> (3S)-3,6-Diaminohexanoate in the cytosol. Lysine 2,3-aminomutase (EC 5.4.3.2), encoded by WP_000902144.1 or BCERE0024_RS10030. MetaNetX MNXR3345.
- proton + L-lysine -> 1,5-Diaminopentane + Carbon dioxide in the cytosol. lysine decarboxylase (EC 4.1.1.18), encoded by WP_000084886.1 or WP_001072283.1 or BCERE0024_RS18290. MetaNetX MNXR3346.
- Water + L-lysine + O2 -> L-allysine + Hydrogen peroxide + Ammonium in the cytosol. L-lysine:oxygen 6-oxidoreductase (deaminating), encoded by BCERE0024_RS12260.
- L-Aspartate 4-semialdehyde + Pyruvate <-> 4-hydroxy-tetrahydrodipicolinate + Water + proton in the cytosol. 4-hydroxy-tetrahydrodipicolinate synthase, encoded by 526988.3.4186.peg.
- 4-hydroxy-tetrahydrodipicolinate + proton + Nicotinamide adenine dinucleotide - reduced <-> Water + Nicotinamide adenine dinucleotide + 2,3,4,5-Tetrahydrodipicolinate in the cytosol. 4-hydroxy-tetrahydrodipicolinate reductase, encoded by 526988.3.2008.peg.
- L-glutamate + Water + proton + 2,3,4,5-Tetrahydrodipicolinate -> LL-2,6-Diaminoheptanedioate + 2-Oxoglutarate in the cytosol. L,L-diaminopimelate aminotransferase (irreversible), encoded by 526988.3.4376.peg.
- LL-2,6-Diaminoheptanedioate <-> meso-2,6-Diaminoheptanedioate in the cytosol. diaminopimelate epimerase (EC 5.1.1.7), encoded by WP_000077374.1 or WP_000361299.1 or BCERE0024_RS22990. MetaNetX MNXR1432.
- meso-2,6-Diaminoheptanedioate + proton -> Carbon dioxide + L-lysine in the cytosol. diaminopimelate decarboxylase (EC 4.1.1.20), encoded by 526988.3.2611_22.peg or 526988.3.2975_21.peg or 526988.3.3456_21.peg. MetaNetX MNXR1430.
- 2-Oxoglutarate + N6-Acetyl-LL-2,6-diaminoheptanedioate <-> N Acetyl L 2 amino 6 oxopimelate + L-glutamate in the cytosol. Acetyl-L,L-diaminopimelate aminotransferase (EC 2.6.1.-), encoded by 526988.3.4375.peg. MetaNetX MNXR36038.
- D-lysine <-> 2,5-Diaminohexanoate in the cytosol. D-2,6-Diaminohexanoic acid 5,6-aminomutase, encoded by WP_001011872.1 or WP_000712944.1.
- Water + N6-Acetyl-LL-2,6-diaminoheptanedioate -> LL-2,6-Diaminoheptanedioate + Acetate in the cytosol. N-acetyl-L,L-diaminopimelate deacetylase irreversible, encoded by 526988.3.5328_17.peg.
- 2-Oxocarboxylate + D-lysine <-> 6-amino-2-oxohexanoic acid + D-Amino acid + proton in the cytosol. D-Lysine:2-oxocarboxylate aminotransferase, encoded by WP_002060282.1 or WP_000648377.1.

Genes: 526988.3.4376.peg, WP_000658444.1, 526988.3.2008.peg, 526988.3.4186.peg, WP_000414844.1, WP_000039421.1, BCERE0024_RS17480, BCERE0024_RS10535, 526988.3.4375.peg, BCERE0024_RS00930, WP_001041316.1, WP_000027276.1, BCERE0024_RS14230, BCERE0024_RS13655, WP_001041296.1, WP_000956243.1, BCERE0024_RS19145, WP_001011872.1, WP_000712944.1, 526988.3.5328_17.peg, 526988.3.2611_22.peg, 526988.3.2975_21.peg, 526988.3.3456_21.peg, WP_000077374.1, WP_000361299.1, BCERE0024_RS22990, WP_002060282.1, WP_000648377.1, WP_000902144.1, BCERE0024_RS10030, WP_000084886.1, WP_001072283.1, BCERE0024_RS18290, BCERE0024_RS12260